The Consensus Genome-Scale Metabolic Model of Yeast (hongzhonglu/digital_cell_course): Transport [vm, ce]
Organism: Saccharomyces cerevisiae S288C
8 reactions.

reaction | equation | compartment | EC | gene rule | PMID
1-phosphatidyl-1D-myo-inositol 3,5-bisphosphate (1-16:0, 2-16:1) transport, vacuolar membrane-cell envelope | 1-phosphatidyl-1D-myo-inositol 3,5-bisphosphate (1-16:0, 2-16:1) [vacuolar membrane] <-> 1-phosphatidyl-1D-myo-inositol 3,5-bisphosphate (1-16:0, 2-16:1) [cell envelope] | several | - | - | -
1-phosphatidyl-1D-myo-inositol 3,5-bisphosphate (1-16:1, 2-16:1) transport, vacuolar membrane-cell envelope | 1-phosphatidyl-1D-myo-inositol 3,5-bisphosphate (1-16:1, 2-16:1) [vacuolar membrane] <-> 1-phosphatidyl-1D-myo-inositol 3,5-bisphosphate (1-16:1, 2-16:1) [cell envelope] | several | - | - | -
1-phosphatidyl-1D-myo-inositol 3,5-bisphosphate (1-18:0, 2-16:1) transport, vacuolar membrane-cell envelope | 1-phosphatidyl-1D-myo-inositol 3,5-bisphosphate (1-18:0, 2-16:1) [vacuolar membrane] <-> 1-phosphatidyl-1D-myo-inositol 3,5-bisphosphate (1-18:0, 2-16:1) [cell envelope] | several | - | - | -
1-phosphatidyl-1D-myo-inositol 3,5-bisphosphate (1-18:1, 2-16:1) transport, vacuolar membrane-cell envelope | 1-phosphatidyl-1D-myo-inositol 3,5-bisphosphate (1-18:1, 2-16:1) [vacuolar membrane] <-> 1-phosphatidyl-1D-myo-inositol 3,5-bisphosphate (1-18:1, 2-16:1) [cell envelope] | several | - | - | -
1-phosphatidyl-1D-myo-inositol 3,5-bisphosphate (1-16:0, 2-18:1) transport, vacuolar membrane-cell envelope | 1-phosphatidyl-1D-myo-inositol 3,5-bisphosphate (1-16:0, 2-18:1) [vacuolar membrane] <-> 1-phosphatidyl-1D-myo-inositol 3,5-bisphosphate (1-16:0, 2-18:1) [cell envelope] | several | - | - | -
1-phosphatidyl-1D-myo-inositol 3,5-bisphosphate (1-16:1, 2-18:1) transport, vacuolar membrane-cell envelope | 1-phosphatidyl-1D-myo-inositol 3,5-bisphosphate (1-16:1, 2-18:1) [vacuolar membrane] <-> 1-phosphatidyl-1D-myo-inositol 3,5-bisphosphate (1-16:1, 2-18:1) [cell envelope] | several | - | - | -
1-phosphatidyl-1D-myo-inositol 3,5-bisphosphate (1-18:0, 2-18:1) transport, vacuolar membrane-cell envelope | 1-phosphatidyl-1D-myo-inositol 3,5-bisphosphate (1-18:0, 2-18:1) [vacuolar membrane] <-> 1-phosphatidyl-1D-myo-inositol 3,5-bisphosphate (1-18:0, 2-18:1) [cell envelope] | several | - | - | -
1-phosphatidyl-1D-myo-inositol 3,5-bisphosphate (1-18:1, 2-18:1) transport, vacuolar membrane-cell envelope | 1-phosphatidyl-1D-myo-inositol 3,5-bisphosphate (1-18:1, 2-18:1) [vacuolar membrane] <-> 1-phosphatidyl-1D-myo-inositol 3,5-bisphosphate (1-18:1, 2-18:1) [cell envelope] | several | - | - | -